Pathway: Carbon metabolism - Ruania halotolerans
KEGG pathway rhal01200
Organism: Ruania halotolerans (Prokaryotes > Bacteria > Actinomycetota > Ruania)
Projected from a reference pathway through KEGG orthologs, so not all of it need apply to this organism.
Class: Pathway map

Carbon metabolism is the most basic aspect of life. This map presents an overall view of central carbon metabolism, where the number of carbons is shown for each compound denoted by a circle, excluding a cofactor (CoA, CoM, THF, or THMPT) that is replaced by an asterisk. The map contains carbon utilization pathways of glycolysis (map00010), pentose phosphate pathway (map00030), and citrate cycle (map00020), and six known carbon fixation pathways (map00710 and map00720) as well as some pathways of methane metabolism (map00680). The six carbon fixation pathways are: (1) reductive pentose phosphate cycle (Calvin cycle) in plants and cyanobacteria that perform oxygenic photosynthesis, (2) reductive citrate cycle in photosynthetic green sulfur bacteria and some chemolithoautotrophs, (3) 3-hydroxypropionate bi-cycle in photosynthetic green nonsulfur bacteria, two variants of 4-hydroxybutyrate pathways in Crenarchaeota called (4) hydroxypropionate-hydroxybutyrate cycle and (5) dicarboxylate-hydroxybutyrate cycle, and (6) reductive acetyl-CoA pathway in methanogenic bacteria.

Citrate cycle (TCA cycle, Krebs cycle) (module M00009, complete in this genome)
Step 1: Acetyl-CoA + Oxaloacetate <=> Citrate. Citrate + CoA <=> Acetyl-CoA + H2O + Oxaloacetate (R00351, EC 2.3.3.1, 2.3.3.5). Catalysed by citrate synthase: LQF10_03105, LQF10_04060, LQF10_05185.
Step 2: Citrate => Isocitrate. Citrate <=> cis-Aconitate + H2O (R01325, EC 4.2.1.3). Catalysed by aconitate hydratase: acnA (LQF10_09875). Then: Isocitrate <=> cis-Aconitate + H2O (R01900, EC 4.2.1.3). Catalysed by aconitate hydratase: acnA. Alternatively: Citrate <=> Isocitrate (R01324, EC 4.2.1.3). Catalysed by aconitate hydratase: acnA.
Step 3: Isocitrate => 2-Oxoglutarate. Isocitrate + NADP+ <=> Oxalosuccinate + NADPH + H+ (R01899, EC 1.1.1.42). Catalysed by isocitrate dehydrogenase: LQF10_05120. Then: Oxalosuccinate <=> 2-Oxoglutarate + CO2 (R00268, EC 1.1.1.42). Catalysed by isocitrate dehydrogenase: LQF10_05120. Alternatively: Isocitrate + NADP+ <=> 2-Oxoglutarate + CO2 + NADPH + H+ (R00267, EC 1.1.1.42). Catalysed by isocitrate dehydrogenase: LQF10_05120.
Step 4: 2-Oxoglutarate + Enzyme N6-(lipoyl)lysine => [Dihydrolipoyllysine-residue succinyltransferase] S-succinyldihydrolipoyllysine. 2-Oxoglutarate + Thiamin diphosphate <=> 3-Carboxy-1-hydroxypropyl-ThPP + CO2 (R00621, EC 1.2.4.2). Catalysed by multifunctional 2-oxoglutarate metabolism enzyme: LQF10_05890. Then: 3-Carboxy-1-hydroxypropyl-ThPP + Enzyme N6-(lipoyl)lysine <=> [Dihydrolipoyllysine-residue succinyltransferase] S-succinyldihydrolipoyllysine + Thiamin diphosphate (R03316, EC 1.2.4.2). Catalysed by multifunctional 2-oxoglutarate metabolism enzyme: LQF10_05890. Alternatively: 2-Oxoglutarate + Enzyme N6-(lipoyl)lysine <=> [Dihydrolipoyllysine-residue succinyltransferase] S-succinyldihydrolipoyllysine + CO2 (R01700, EC 1.2.4.2). Catalysed by multifunctional 2-oxoglutarate metabolism enzyme: LQF10_05890.
Step 5: [Dihydrolipoyllysine-residue succinyltransferase] S-succinyldihydrolipoyllysine => Succinyl-CoA + Enzyme N6-(dihydrolipoyl)lysine. Succinyl-CoA + Enzyme N6-(dihydrolipoyl)lysine <=> CoA + [Dihydrolipoyllysine-residue succinyltransferase] S-succinyldihydrolipoyllysine (R02570, EC 2.3.1.61). Catalysed by multifunctional 2-oxoglutarate metabolism enzyme: LQF10_05890.
Step 6: Enzyme N6-(dihydrolipoyl)lysine => Enzyme N6-(lipoyl)lysine. Enzyme N6-(dihydrolipoyl)lysine + NAD+ <=> Enzyme N6-(lipoyl)lysine + NADH + H+ (R07618, EC 1.8.1.4). Catalysed by dihydrolipoyl dehydrogenase: lpdA (LQF10_10150), lpdA (LQF10_18570).
Step 7: Succinyl-CoA <=> Succinate. ATP + Succinate + CoA <=> ADP + Orthophosphate + Succinyl-CoA (R00405, EC 6.2.1.5). Catalysed by succinyl-CoA synthetase alpha subunit: sucD (LQF10_14490); succinyl-CoA synthetase beta subunit: sucC (LQF10_14495).
Step 8: Succinate <=> Fumarate. Quinone + Succinate <=> Hydroquinone + Fumarate (R02164, EC 1.3.5.1). Catalysed by succinate dehydrogenase flavoprotein subunit: LQF10_05825, LQF10_15790; succinate dehydrogenase iron-sulfur subunit: LQF10_05830; succinate dehydrogenase cytochrome b subunit: LQF10_05820.
Step 9: Fumarate <=> (S)-Malate. (S)-Malate <=> Fumarate + H2O (R01082, EC 4.2.1.2). Catalysed by fumarate hydratase, class II: LQF10_14675.
Step 10: (S)-Malate <=> Oxaloacetate. (S)-Malate + NAD+ <=> Oxaloacetate + NADH + H+ (R00342, EC 1.1.1.37). Catalysed by malate dehydrogenase: LQF10_14440.

Glycolysis, core module involving three-carbon compounds (module M00002, complete in this genome)
Step 1: Glycerone phosphate <=> D-Glyceraldehyde 3-phosphate. D-Glyceraldehyde 3-phosphate <=> Glycerone phosphate (R01015, EC 5.3.1.1). Catalysed by triosephosphate isomerase (TIM): tpiA (LQF10_08595).
Step 2: D-Glyceraldehyde 3-phosphate <=> 3-Phospho-D-glyceroyl phosphate. D-Glyceraldehyde 3-phosphate + Orthophosphate + NAD+ <=> 3-Phospho-D-glyceroyl phosphate + NADH + H+ (R01061, EC 1.2.1.12). Catalysed by glyceraldehyde 3-phosphate dehydrogenase (phosphorylating): gap (LQF10_08585).
Step 3: 3-Phospho-D-glyceroyl phosphate <=> 3-Phospho-D-glycerate. ATP + 3-Phospho-D-glycerate <=> ADP + 3-Phospho-D-glyceroyl phosphate (R01512, EC 2.7.2.3). Catalysed by phosphoglycerate kinase: LQF10_08590.
Step 4: 3-Phospho-D-glycerate <=> 2-Phospho-D-glycerate. 2-Phospho-D-glycerate <=> 3-Phospho-D-glycerate (R01518, EC 5.4.2.11). Catalysed by 2,3-bisphosphoglycerate-dependent phosphoglycerate mutase: LQF10_03460.
Step 5: 2-Phospho-D-glycerate <=> Phosphoenolpyruvate. 2-Phospho-D-glycerate <=> Phosphoenolpyruvate + H2O (R00658, EC 4.2.1.11). Catalysed by enolase 1/2/3: eno (LQF10_04750).
Step 6: Phosphoenolpyruvate => Pyruvate. ATP + Pyruvate <=> ADP + Phosphoenolpyruvate (R00200, EC 2.7.1.40). Catalysed by pyruvate kinase: pyk (LQF10_08385).

Pentose phosphate pathway, non-oxidative phase, fructose-6P => ribose-5P (module M00007, complete in this genome)
Step 1: D-Fructose 6-phosphate + D-Glyceraldehyde 3-phosphate <=> D-Erythrose 4-phosphate + D-Xylulose 5-phosphate (R01067, EC 2.2.1.1). Catalysed by transketolase: tkt (LQF10_08635).
Step 2: D-Erythrose 4-phosphate + D-Fructose 6-phosphate <=> Sedoheptulose 7-phosphate + D-Glyceraldehyde 3-phosphate. Sedoheptulose 7-phosphate + D-Glyceraldehyde 3-phosphate <=> D-Erythrose 4-phosphate + D-Fructose 6-phosphate (R08575, EC 2.2.1.2). Catalysed by transaldolase: tal (LQF10_08630).
Step 3: Sedoheptulose 7-phosphate + D-Glyceraldehyde 3-phosphate <=> D-Ribose 5-phosphate + D-Xylulose 5-phosphate (R01641, EC 2.2.1.1). Catalysed by transketolase: tkt.
Step 4: D-Xylulose 5-phosphate <=> D-Ribulose 5-phosphate. D-Ribulose 5-phosphate <=> D-Xylulose 5-phosphate (R01529, EC 5.1.3.1). Catalysed by ribulose-phosphate 3-epimerase: rpe (LQF10_09410).
Step 5: D-Ribulose 5-phosphate <=> D-Ribose 5-phosphate. D-Ribose 5-phosphate <=> D-Ribulose 5-phosphate (R01056, EC 5.3.1.6). Catalysed by ribose 5-phosphate isomerase B: LQF10_01990, LQF10_12630.

Methylcitrate cycle (module M00982, complete in this genome)
Step 1: Oxaloacetate + Propanoyl-CoA <=> 2-Methylcitrate. 2-Methylcitrate + CoA <=> Propanoyl-CoA + Oxaloacetate + H2O (R00931, EC 2.3.3.5). Catalysed by 2-methylcitrate synthase: LQF10_03105.
Step 2: 2-Methylcitrate => 2-Methyl-trans-aconitate. Reaction R11263. No gene is listed for this step.
Step 3: 2-Methyl-trans-aconitate => (Z)-But-2-ene-1,2,3-tricarboxylate. Reaction R11264. No gene is listed for this step.
Alternative to steps 2-3: 2-Methylcitrate => (Z)-But-2-ene-1,2,3-tricarboxylate. 2-Methylcitrate <=> (Z)-But-2-ene-1,2,3-tricarboxylate + H2O (R04424, EC 4.2.1.79). Catalysed by 2-methylcitrate dehydratase: LQF10_03095.
Step 4: (Z)-But-2-ene-1,2,3-tricarboxylate <=> (2S,3R)-3-Hydroxybutane-1,2,3-tricarboxylate. (2S,3R)-3-Hydroxybutane-1,2,3-tricarboxylate <=> (Z)-But-2-ene-1,2,3-tricarboxylate + H2O (R04425, EC 4.2.1.99). Catalysed by aconitate hydratase A / 2-methylisocitrate dehydratase: acnA.
Step 5: (2S,3R)-3-Hydroxybutane-1,2,3-tricarboxylate <=> Succinate. (2S,3R)-3-Hydroxybutane-1,2,3-tricarboxylate <=> Pyruvate + Succinate (R00409, EC 4.1.3.30). Catalysed by methylisocitrate lyase: prpB (LQF10_03100).
Step 6: Succinate <=> Fumarate. Reaction R02164 (LQF10_05825, LQF10_15790, LQF10_05830, LQF10_05820), as in step 8 of module M00009.
Step 7: Fumarate <=> (S)-Malate. Reaction R01082 (LQF10_14675), as in step 9 of module M00009.
Step 8: (S)-Malate <=> Oxaloacetate. Reaction R00342 (LQF10_14440), as in step 10 of module M00009.

Glycine cleavage system (module M00621, complete in this genome)
Step 1: Glycine + Lipoylprotein <=> [Protein]-S8-aminomethyldihydrolipoyllysine + CO2 (R03425, EC 1.4.4.2). Catalysed by glycine cleavage system P protein (glycine dehydrogenase): gcvP (LQF10_01395).
Step 2: [Protein]-S8-aminomethyldihydrolipoyllysine + Tetrahydrofolate <=> Dihydrolipoylprotein + 5,10-Methylenetetrahydrofolate + Ammonia (R04125, EC 2.1.2.10). Catalysed by glycine cleavage system T protein (aminomethyltransferase): LQF10_01405.
Step 3: Dihydrolipoylprotein => Lipoylprotein. Dihydrolipoylprotein + NAD+ <=> Lipoylprotein + NADH + H+ (R03815, EC 1.8.1.4). Catalysed by dihydrolipoyl dehydrogenase: lpdA.
Step 4: From the substrate of step 2: Glycine + Tetrahydrofolate => Ammonia + 5,10-Methylenetetrahydrofolate. Glycine + Tetrahydrofolate + NAD+ <=> 5,10-Methylenetetrahydrofolate + Ammonia + CO2 + NADH + H+ (R01221, EC 1.4.1.27). Catalysed by glycine cleavage system P protein (glycine dehydrogenase): gcvP; dihydrolipoyl dehydrogenase: lpdA; glycine cleavage system T protein (aminomethyltransferase): LQF10_01405; glycine cleavage system H protein: gcvH (LQF10_01400).

Serine biosynthesis, glycerate-3P => serine (module M00020, complete in this genome)
Step 1: 3-Phospho-D-glycerate => 3-Phosphonooxypyruvate. 3-Phospho-D-glycerate + NAD+ <=> 3-Phosphonooxypyruvate + NADH + H+ (R01513, EC 1.1.1.95). Catalysed by D-3-phosphoglycerate dehydrogenase / 2-oxoglutarate reductase: serA (LQF10_11720).
Step 2: 3-Phosphonooxypyruvate => O-Phospho-L-serine. O-Phospho-L-serine + 2-Oxoglutarate <=> 3-Phosphonooxypyruvate + L-Glutamate (R04173, EC 2.6.1.52). Catalysed by phosphoserine aminotransferase: serC (LQF10_04055).
Step 3: O-Phospho-L-serine => L-Serine. O-Phospho-L-serine + H2O <=> L-Serine + Orthophosphate (R00582, EC 3.1.3.3). Catalysed by phosphoserine phosphatase: serB (LQF10_11115).

Cysteine biosynthesis, serine => cysteine (module M00021, complete in this genome)
Step 1: L-Serine => O-Acetyl-L-serine. L-Serine + Acetyl-CoA <=> O-Acetyl-L-serine + CoA (R00586, EC 2.3.1.30). Catalysed by serine O-acetyltransferase: cysE (LQF10_12615).
Step 2: O-Acetyl-L-serine + Hydrogen sulfide => L-Cysteine. O-Acetyl-L-serine + Hydrogen sulfide <=> L-Cysteine + Acetate (R00897, EC 2.5.1.47). Catalysed by cysteine synthase: cysK (LQF10_12610), LQF10_15695.

Phosphate acetyltransferase-acetate kinase pathway, acetyl-CoA => acetate (module M00579, complete in this genome)
Step 1: Acetyl-CoA <=> Acetyl phosphate. Acetyl-CoA + Orthophosphate <=> CoA + Acetyl phosphate (R00230, EC 2.3.1.8). Catalysed by phosphate acetyltransferase: pta (LQF10_14645).
Step 2: Acetyl phosphate <=> Acetate. ATP + Acetate <=> ADP + Acetyl phosphate (R00315, EC 2.7.2.1). Catalysed by acetate kinase: LQF10_14650.

Pentose phosphate pathway (Pentose phosphate cycle) (module M00004, partly present)
Step 1: beta-D-Glucose 6-phosphate => D-Glucono-1,5-lactone 6-phosphate. beta-D-Glucose 6-phosphate + NADP+ <=> D-Glucono-1,5-lactone 6-phosphate + NADPH + H+ (R02736, EC 1.1.1.363, 1.1.1.49). Catalysed by glucose-6-phosphate 1-dehydrogenase: LQF10_07980, zwf (LQF10_08625). Alternatively: beta-D-Glucose 6-phosphate + NAD+ <=> D-Glucono-1,5-lactone 6-phosphate + NADH + H+ (R10907, EC 1.1.1.363). Catalysed by glucose-6-phosphate 1-dehydrogenase: LQF10_07980, zwf.
Step 2: D-Glucono-1,5-lactone 6-phosphate => 6-Phospho-D-gluconate. Reaction R02035. No gene is listed for this step.
Step 3: 6-Phospho-D-gluconate => D-Ribulose 5-phosphate. 6-Phospho-D-gluconate + NADP+ <=> D-Ribulose 5-phosphate + CO2 + NADPH + H+ (R01528, EC 1.1.1.44). Catalysed by 6-phosphogluconate dehydrogenase: gnd (LQF10_00015), gndA (LQF10_10780). Alternatively: 6-Phospho-D-gluconate + NAD+ <=> D-Ribulose 5-phosphate + CO2 + NADH + H+ (R10221, EC 1.1.1.343). Catalysed by 6-phosphogluconate dehydrogenase: gnd, gndA.
Step 4: D-Ribulose 5-phosphate <=> D-Xylulose 5-phosphate. Reaction R01529 (rpe), as in step 4 of module M00007.
Step 5: From the product of step 3: D-Ribulose 5-phosphate <=> D-Ribose 5-phosphate. Reaction R01056 (LQF10_01990, LQF10_12630), as in step 5 of module M00007.
Step 6: D-Ribose 5-phosphate + D-Xylulose 5-phosphate <=> Sedoheptulose 7-phosphate + D-Glyceraldehyde 3-phosphate. Reaction R01641 (tkt), as in step 3 of module M00007.
Step 7: Sedoheptulose 7-phosphate + D-Glyceraldehyde 3-phosphate <=> D-Erythrose 4-phosphate + D-Fructose 6-phosphate. Reaction R08575 (tal), as in step 2 of module M00007.
Step 8: D-Erythrose 4-phosphate + D-Xylulose 5-phosphate <=> D-Fructose 6-phosphate + D-Glyceraldehyde 3-phosphate. Reaction R01067 (tkt), as in step 1 of module M00007.
Step 9: D-Fructose 6-phosphate <=> alpha-D-Glucose 6-phosphate. alpha-D-Glucose 6-phosphate <=> D-Fructose 6-phosphate (R13199, EC 5.3.1.9). Catalysed by glucose-6-phosphate isomerase: pgi (LQF10_17570).
Step 10: alpha-D-Glucose 6-phosphate <=> beta-D-Glucose 6-phosphate (R02739, EC 5.3.1.9). Catalysed by glucose-6-phosphate isomerase: pgi.

Glycolysis (Embden-Meyerhof pathway), glucose => pyruvate (module M00001, partly present)
Step 1: alpha-D-Glucose => alpha-D-Glucose 6-phosphate. ATP + alpha-D-Glucose <=> ADP + alpha-D-Glucose 6-phosphate (R01786, EC 2.7.1.2). Catalysed by glucokinase: LQF10_03990, LQF10_11030, LQF10_18950. Alternatively: Polyphosphate + alpha-D-Glucose <=> Polyphosphate + alpha-D-Glucose 6-phosphate (R02189, EC 2.7.1.63). Catalysed by polyphosphate glucokinase: LQF10_10240, LQF10_14940.
Step 2: alpha-D-Glucose 6-phosphate <=> D-Fructose 6-phosphate. Reaction R13199 (pgi), as in step 9 of module M00004.
Step 3: D-Fructose 6-phosphate => D-Fructose 1,6-bisphosphate. Reaction R00756 or R05805. No gene is listed for this step.
Step 4: D-Fructose 1,6-bisphosphate <=> Glycerone phosphate + D-Glyceraldehyde 3-phosphate (R01068, EC 4.1.2.13). Catalysed by fructose-bisphosphate aldolase, class II: LQF10_07915, LQF10_11020, fbaA (LQF10_16740).
Step 5: Glycerone phosphate <=> D-Glyceraldehyde 3-phosphate. Reaction R01015 (tpiA), as in step 1 of module M00002.
Step 6: D-Glyceraldehyde 3-phosphate <=> 3-Phospho-D-glyceroyl phosphate. Reaction R01061 (gap), as in step 2 of module M00002.
Step 7: 3-Phospho-D-glyceroyl phosphate <=> 3-Phospho-D-glycerate. Reaction R01512 (LQF10_08590), as in step 3 of module M00002.
Step 8: 3-Phospho-D-glycerate <=> 2-Phospho-D-glycerate. Reaction R01518 (LQF10_03460), as in step 4 of module M00002.
Step 9: 2-Phospho-D-glycerate <=> Phosphoenolpyruvate. Reaction R00658 (eno), as in step 5 of module M00002.
Step 10: Phosphoenolpyruvate => Pyruvate. Reaction R00200 (pyk), as in step 6 of module M00002.

Semi-phosphorylative Entner-Doudoroff pathway, gluconate => glycerate-3P (module M00308, partly present)
Step 1: D-Gluconic acid => 2-Dehydro-3-deoxy-D-gluconate. Reaction R01538. No gene is listed for this step.
Step 2: 2-Dehydro-3-deoxy-D-gluconate => 2-Dehydro-3-deoxy-6-phospho-D-gluconate. ATP + 2-Dehydro-3-deoxy-D-gluconate <=> ADP + 2-Dehydro-3-deoxy-6-phospho-D-gluconate (R01541, EC 2.7.1.45). Catalysed by 2-dehydro-3-deoxygluconokinase: LQF10_07050.
Step 3: 2-Dehydro-3-deoxy-6-phospho-D-gluconate <=> D-Glyceraldehyde 3-phosphate + Pyruvate (R05605, EC 4.1.2.14). Catalysed by 2-dehydro-3-deoxyphosphogluconate aldolase / (4S)-4-hydroxy-2-oxoglutarate aldolase: eda (LQF10_07055).
Step 4: D-Glyceraldehyde 3-phosphate <=> 3-Phospho-D-glyceroyl phosphate. Reaction R01061 (gap), as in step 2 of module M00002.
Step 5: 3-Phospho-D-glyceroyl phosphate <=> 3-Phospho-D-glycerate. Reaction R01512 (LQF10_08590), as in step 3 of module M00002.

Further reactions
Acetyl-CoA => Malonyl-CoA. ATP + Acetyl-CoA + HCO3- <=> ADP + Orthophosphate + Malonyl-CoA (R00742, EC 6.4.1.2). Catalysed by acetyl-CoA/propionyl-CoA/long-chain acyl-CoA carboxylase, biotin carboxylase, biotin carboxyl carrier protein: LQF10_05210.
Propanoyl-CoA => (S)-Methylmalonyl-CoA. ATP + Propanoyl-CoA + HCO3- <=> ADP + Orthophosphate + (S)-Methylmalonyl-CoA (R01859, EC 6.4.1.3). Catalysed by acetyl-CoA/propionyl-CoA/long-chain acyl-CoA carboxylase, biotin carboxylase, biotin carboxyl carrier protein: LQF10_05210; propionyl-CoA/long-chain acyl-CoA carboxylase carboxyl transferase subunit: LQF10_05235.
Acetoacetyl-CoA <=> Acetyl-CoA. 2 Acetyl-CoA <=> CoA + Acetoacetyl-CoA (R00238, EC 2.3.1.9). Catalysed by acetyl-CoA C-acetyltransferase: LQF10_16575, LQF10_17435.
Pyruvate => Phosphoenolpyruvate. ATP + Pyruvate + H2O <=> AMP + Phosphoenolpyruvate + Orthophosphate (R00199, EC 2.7.9.2). Catalysed by pyruvate, water dikinase: LQF10_07435.
Phosphoenolpyruvate => Oxaloacetate. Orthophosphate + Oxaloacetate <=> H2O + Phosphoenolpyruvate + CO2 (R00345, EC 4.1.1.31). Catalysed by phosphoenolpyruvate carboxylase: LQF10_13215.
D-Erythrose 4-phosphate + Glycerone phosphate => Sedoheptulose 1,7-bisphosphate. Sedoheptulose 1,7-bisphosphate <=> Glycerone phosphate + D-Erythrose 4-phosphate (R01829, EC 4.1.2.13). Catalysed by fructose-bisphosphate aldolase, class II: LQF10_07915, LQF10_11020, fbaA.
Hydrogen peroxide => Oxygen. 2 Hydrogen peroxide <=> Oxygen + 2 H2O (R00009, EC 1.11.1.6). Catalysed by catalase: LQF10_19190.
Glycine => L-Serine. 5,10-Methylenetetrahydrofolate + Glycine + H2O <=> Tetrahydrofolate + L-Serine (R00945, EC 2.1.2.1). Catalysed by glycine hydroxymethyltransferase: LQF10_14415.
(S)-Malate <=> Pyruvate. (S)-Malate + NAD+ <=> Pyruvate + CO2 + NADH + H+ (R00214, EC 1.1.1.38). Catalysed by malate dehydrogenase (oxaloacetate-decarboxylating): LQF10_16470.
5,10-Methylenetetrahydromethanopterin => 5-Methyl-5,6,7,8-tetrahydromethanopterin. 5,10-Methylenetetrahydromethanopterin + Reduced coenzyme F420 <=> 5-Methyl-5,6,7,8-tetrahydromethanopterin + Coenzyme F420 (R04464, EC 1.5.98.2). Catalysed by 5,10-methylenetetrahydromethanopterin reductase: LQF10_01040.
Acetate => Acetyl-CoA. ATP + Acetate + CoA <=> AMP + Diphosphate + Acetyl-CoA (R00235, EC 6.2.1.1). Catalysed by acetyl-CoA synthetase: acs (LQF10_03190).
10-Formyltetrahydrofolate => 5,10-Methenyltetrahydrofolate. 5,10-Methenyltetrahydrofolate + H2O <=> 10-Formyltetrahydrofolate + H+ (R01655, EC 3.5.4.9). Catalysed by methylenetetrahydrofolate dehydrogenase (NADP+) / methenyltetrahydrofolate cyclohydrolase: LQF10_14410.
5,10-Methenyltetrahydrofolate => 5,10-Methylenetetrahydrofolate. 5,10-Methylenetetrahydrofolate + NADP+ <=> 5,10-Methenyltetrahydrofolate + NADPH (R01220, EC 1.5.1.5). Catalysed by methylenetetrahydrofolate dehydrogenase (NADP+) / methenyltetrahydrofolate cyclohydrolase: LQF10_14410.
5,10-Methylenetetrahydrofolate => 5-Methyltetrahydrofolate. 5-Methyltetrahydrofolate + NAD+ <=> 5,10-Methylenetetrahydrofolate + NADH + H+ (R07168, EC 1.5.1.54). Catalysed by methylenetetrahydrofolate reductase (NADH): LQF10_01660.
Propanoyl-CoA => Propenoyl-CoA. Propanoyl-CoA + Oxygen <=> Propenoyl-CoA + Hydrogen peroxide (R12356, EC 1.3.3.6). Catalysed by acyl-CoA oxidase: LQF10_16565.
3-Oxopropanoate => Acetyl-CoA. 3-Oxopropanoate + CoA + NAD+ <=> Acetyl-CoA + CO2 + NADH + H+ (R00705, EC 1.2.1.18, 1.2.1.27). Catalysed by malonate-semialdehyde dehydrogenase (acetylating) / methylmalonate-semialdehyde dehydrogenase: LQF10_12265.
3-Oxopropanoate => Acetyl-CoA. 3-Oxopropanoate + CoA + NADP+ <=> Acetyl-CoA + CO2 + NADPH + H+ (R00706, EC 1.2.1.18). Catalysed by malonate-semialdehyde dehydrogenase (acetylating) / methylmalonate-semialdehyde dehydrogenase: LQF10_12265.
D-Ribose 5-phosphate <=> 5-Phospho-alpha-D-ribose 1-diphosphate. ATP + D-Ribose 5-phosphate <=> AMP + 5-Phospho-alpha-D-ribose 1-diphosphate (R01049, EC 2.7.6.1). Catalysed by ribose-phosphate pyrophosphokinase: LQF10_04655, LQF10_09850.
2-Oxoglutarate <=> L-Glutamate. L-Glutamate + NADP+ + H2O <=> 2-Oxoglutarate + Ammonia + NADPH + H+ (R00248, EC 1.4.1.3). Catalysed by glutamate dehydrogenase (NAD(P)+): LQF10_13065.
Pyruvate => Acetyl-CoA. Pyruvate + CoA + NAD+ <=> Acetyl-CoA + CO2 + NADH + H+ (R00209, EC 1.2.1.104). Catalysed by pyruvate dehydrogenase E1 component: aceE (LQF10_10405); dihydrolipoyl dehydrogenase: lpdA; pyruvate dehydrogenase E2 component (dihydrolipoyllysine-residue acetyltransferase): sucB (LQF10_10155).
Butanoyl-CoA => Crotonoyl-CoA. Butanoyl-CoA + FAD <=> FADH2 + Crotonoyl-CoA (R01175, EC 1.3.3.6). Catalysed by acyl-CoA oxidase: LQF10_16565.
(S)-3-Hydroxybutanoyl-CoA <=> Acetoacetyl-CoA. (S)-3-Hydroxybutanoyl-CoA + NADP+ <=> Acetoacetyl-CoA + NADPH + H+ (R01976, EC 1.1.1.157). Catalysed by 3-hydroxybutyryl-CoA dehydrogenase: LQF10_00275.
2-Oxoglutarate => Succinyl-CoA. 2-Oxoglutarate + CoA + NAD+ <=> Succinyl-CoA + CO2 + NADH + H+ (R08549, EC 1.2.1.105). Catalysed by dihydrolipoyl dehydrogenase: lpdA; multifunctional 2-oxoglutarate metabolism enzyme: LQF10_05890.
alpha-D-Glucose 6-phosphate <=> beta-D-Fructose 6-phosphate (R02740, EC 5.3.1.9). Catalysed by glucose-6-phosphate isomerase: pgi.
L-Serine => Ammonia + Pyruvate. L-Serine <=> Pyruvate + Ammonia (R00220, EC 4.3.1.17, 4.3.1.19). Catalysed by L-serine dehydratase: LQF10_01410; threonine dehydratase: ilvA (LQF10_14245).
D-Gluconic acid => 6-Phospho-D-gluconate. ATP + D-Gluconic acid <=> ADP + 6-Phospho-D-gluconate (R01737, EC 2.7.1.12). Catalysed by gluconokinase: LQF10_01160.
D-Glucono-1,5-lactone => D-Gluconic acid. D-Glucono-1,5-lactone + H2O <=> D-Gluconic acid (R01519, EC 3.1.1.17). Catalysed by gluconolactonase: LQF10_02680.

Modules complete in this genome
Serine biosynthesis, glycerate-3P => serine (M00020)
Cysteine biosynthesis, serine => cysteine (M00021)
Citrate cycle, first carbon oxidation, oxaloacetate => 2-oxoglutarate (M00010)
Citrate cycle, second carbon oxidation, 2-oxoglutarate => oxaloacetate (M00011)
Glycolysis, core module involving three-carbon compounds (M00002)
PRPP biosynthesis, ribose-5P => PRPP (M00005)
Pentose phosphate pathway, non-oxidative phase, fructose-6P => ribose-5P (M00007)
Citrate cycle (TCA cycle, Krebs cycle) (M00009)
Glycine cleavage system (M00621)
Phosphate acetyltransferase-acetate kinase pathway, acetyl-CoA => acetate (M00579)
CAM (Crassulacean acid metabolism), dark (M00168)
Pyruvate oxidation, pyruvate => acetyl-CoA (M00307)
Methylcitrate cycle (M00982)
